# Cardiolipin Biosynthesis CL(18:1(9Z)/18:0/18:0/18:2(9Z,12Z)) (SMP0291891)

Organism: Mus musculus
Category: Metabolite Pathway / Metabolic

## Reactions among these elements
1. Dihydroxyacetone phosphate + NADH => Glycerol 3-phosphate + NAD; catalyst: Glycerol-3-phosphate dehydrogenase [NAD(+)], cytoplasmic (Gpd1)
2. Oleoyl-CoA + Glycerol 3-phosphate => Coenzyme A + LysoPA(18:1(9Z)/0:0); catalyst: Glycerol-3-phosphate acyltransferase (Gpam), glycerol-3-phosphate acyltransferase
3. LysoPA(18:1(9Z)/0:0) + Stearoyl-CoA => PA(18:1(9Z)/18:0) + Coenzyme A; catalyst: 1-Acyl-sn-glycerol-3-phosphate acyltransferase epsilon (Agpat5)
4. Cytidine triphosphate + PA(18:1(9Z)/18:0) => Pyrophosphate + CDP-DG(18:1(9Z)/18:0); catalyst: Phosphatidate cytidylyltransferase 2 (Cds2)
5. CDP-DG(18:1(9Z)/18:0) + Glycerol 3-phosphate => PGP(18:1(9Z)/18:0) + Cytidine monophosphate; catalyst: CDP-diacylglycerol--glycerol-3-phosphate 3-phosphatidyltransferase, mitochondrial (Pgs1)

## Proteins
Glycerol-3-phosphate dehydrogenase [NAD(+)], cytoplasmic (Gpd1, P13707); Glycerol-3-phosphate dehydrogenase [NAD(+)], cytoplasmic (Gpd1, Q5DTS5); 1-Acyl-sn-glycerol-3-phosphate acyltransferase epsilon (Agpat5, Q9D1E8); 1-acyl-sn-glycerol-3-phosphate acyltransferase epsilon (Agpat5, Q8CGN6); Phosphatidate cytidylyltransferase 2 (Cds2, Q99L43); Phosphatidate cytidylyltransferase 2 (Cds2, Q6NSU1); CDP-diacylglycerol--glycerol-3-phosphate 3-phosphatidyltransferase, mitochondrial (Pgs1, Q8BHF7); CDP-diacylglycerol--glycerol-3-phosphate 3-phosphatidyltransferase, mitochondrial (Pgs1, Q8R4R7); Phosphatidylglycerophosphatase and protein-tyrosine phosphatase 1 (Ptpmt1, Q66GT5); Phosphatidylglycerophosphatase and protein-tyrosine phosphatase 1 (Ptpmt1, Q9D622); Glycerol-3-phosphate acyltransferase; Cardiolipin synthase

## Genes in the diagram
Gpam, Crls1

## Metabolites
CDP-DG(18:0/18:2(9Z,12Z)); CDP-DG(18:1(9Z)/18:0); Coenzyme A; Cytidine monophosphate; Cytidine triphosphate; Dihydroxyacetone phosphate; Glycerol 3-phosphate; Hydrogen Ion; LysoPA(18:1(9Z)/0:0); NAD; NADH; Oleoyl-CoA; PA(18:1(9Z)/18:0); PG(16:0/16:0); PGP(18:1(9Z)/18:0); Phosphate; Pyrophosphate; Stearoyl-CoA; Water

## Summary
Cardiolipin (CL) is an important component of the inner mitochondrial membrane where it constitutes about 20% of the total lipid composition. It is essential for the optimal function of numerous enzymes that are involved in mitochondrial energy metabolism (Wikipedia). Cardiolipin biosynthesis occurs mainly in the mitochondria, but there also exists an alternative synthesis route for CDP-diacylglycerol that takes place in the endoplasmic reticulum. This second route may supplement this pathway. All membrane-localized enzymes are coloured dark green in the image. First, dihydroxyacetone phosphate (or glycerone phosphate) from glycolysis is used by the cytosolic enzyme glycerol-3-phosphate dehydrogenase [NAD(+)] to synthesize sn-glycerol 3-phosphate. Second, the mitochondrial outer membrane enzyme glycerol-3-phosphate acyltransferase esterifies an acyl-group to the sn-1 position of sn-glycerol 3-phosphate to form 1-acyl-sn-glycerol 3-phosphate (lysophosphatidic acid or LPA). Third, the enzyme 1-acyl-sn-glycerol-3-phosphate acyltransferase converts LPA into phosphatidic acid (PA or 1,2-diacyl-sn-glycerol 3-phosphate) by esterifying an acyl-group to the sn-2 position of the glycerol backbone. PA is then transferred to the inner mitochondrial membrane to continue cardiolipin synthesis. Fourth, magnesium-dependent phosphatidate cytidylyltransferase catalyzes the conversion of PA into CDP-diacylglycerol. Fifth, CDP-diacylglycerol--glycerol-3-phosphate 3-phosphatidyltransferase synthesizes phosphatidylglycerophosphate (PGP). Sixth, phosphatidylglycerophosphatase and protein-tyrosine phosphatase dephosphorylates PGP to form phosphatidylglycerol (PG). Last, cardiolipin synthase catalyzes the synthesis of cardiolipin by transferring a phosphatidyl group from a second CDP-diacylglycerol to PG. It requires a divalent metal cation cofactor.

## References
PMID 3027100, PMID 3755721, PMID 3015943, PMID 1721057, PMID 16682971, PMID 16141072